A KEGG organism pathway
Organism: Deefgea piscis (Prokaryotes > Bacteria > Betaproteobacteria > Deefgea)
Derived from the reference map by orthology, which does not show that the pathway is active here.

[Reactions]
- Sulfate => Adenylyl sulfate. ATP + Sulfate <=> Diphosphate + Adenylyl sulfate (R00529, EC 2.7.7.4). Catalysed by sulfate adenylyltransferase subunit 1: cysN (HQN60_07455); sulfate adenylyltransferase subunit 2: cysD (HQN60_07450).
- 3'-Phosphoadenylyl sulfate => Sulfite. Thioredoxin + 3'-Phosphoadenylyl sulfate <=> Thioredoxin disulfide + Sulfite + Adenosine 3',5'-bisphosphate (R02021, EC 1.8.4.8). Catalysed by phosphoadenosine phosphosulfate reductase: HQN60_09500.
- Sulfite => Hydrogen sulfide. Hydrogen sulfide + 3 NADP+ + 3 H2O <=> Sulfite + 3 NADPH + 3 H+ (R00858, EC 1.8.1.2). Catalysed by sulfite reductase (NADPH) hemoprotein beta-component: HQN60_02090.
- Hydrogen sulfide => L-Cysteine. O-Acetyl-L-serine + Hydrogen sulfide <=> L-Cysteine + Acetate (R00897, EC 2.5.1.47). Catalysed by cysteine synthase: cysK (HQN60_08460).

The pathway described above: Sulfur cycle - Deefgea piscis
KEGG pathway dee01320
Class: Pathway map

[Modules complete in this genome]
- Cysteine biosynthesis, serine => cysteine (M00021)
